sitosterol degradation to androstenedione in an organism or community that the file does not name
Subsystem of filtered-Reactions.tbl (DriesClose/Validation-PaRMMoSaHN), a genome-scale metabolic model of an organism or community that the file does not name. It holds 22 reactions and 2 genes.

1. Succinyl-CoA:acetyl-CoA C-acyltransferase (rxn00598_c0), EC 2.3.1.9, 2.3.1.16
   CoA + 3-Oxoadipyl-CoA -> Acetyl-CoA + Succinyl-CoA  (cytosol)
   Genes: EABAIN_08110 or EABAIN_09725

2. acetyl-CoA:propanoyl-CoA 2-C-acetyltransferase (rxn00676_c0), EC 2.3.1.9, 2.3.1.16
   Acetyl-CoA + Propionyl-CoA <-> CoA + 2-Methylacetoacetyl-CoA  (cytosol)
   Genes: EABAIN_08110 or EABAIN_09725

3. butanoyl-CoA:acetyl-CoA C-butanoyltransferase (rxn00874_c0), EC 2.3.1.9, 2.3.1.16
   Acetyl-CoA + Butyryl-CoA <-> CoA + 3-Oxohexanoyl-CoA  (cytosol)
   Genes: EABAIN_08110 or EABAIN_09725

4. Octanoyl-CoA:acetyl-CoA C-acyltransferase (rxn02680_c0), EC 2.3.1.9, 2.3.1.16
   Acetyl-CoA + Octanoyl-CoA <-> CoA + 3-Oxodecanoyl-CoA  (cytosol)
   Genes: EABAIN_08110 or EABAIN_09725

5. myristoyl-CoA:acetylCoA C-myristoyltransferase (rxn02804_c0), EC 2.3.1.9, 2.3.1.16
   Acetyl-CoA + Myristoyl-CoA <-> CoA + 3-Oxopalmitoyl-CoA  (cytosol)
   Genes: EABAIN_08110 or EABAIN_09725

6. Decanoyl-CoA:acetyl-CoA C-acyltransferase (rxn03243_c0), EC 2.3.1.9, 2.3.1.16
   Acetyl-CoA + Decanoyl-CoA <-> CoA + 3-Oxododecanoyl-CoA  (cytosol)
   Genes: EABAIN_08110 or EABAIN_09725

7. Hexanoyl-CoA:acetyl-CoA C-acyltransferase (rxn03248_c0), EC 2.3.1.9, 2.3.1.16
   Acetyl-CoA + Hexanoyl-CoA <-> CoA + 3-Oxooctanoyl-CoA  (cytosol)
   Genes: EABAIN_08110 or EABAIN_09725

8. rxn03796 (rxn03796_c0), EC 2.3.1.9, 2.3.1.16
   CoA + Benzoyl acetyl-CoA <-> H+ + Acetyl-CoA + Benzoyl-CoA  (cytosol)
   Genes: EABAIN_08110 or EABAIN_09725

9. Acyl-CoA:acetyl-CoA C-acyltransferase (rxn05831_c0), EC 2.3.1.9, 2.3.1.16
   Acetyl-CoA + Acyl-CoA <-> CoA + 3-Oxoacyl-CoA  (cytosol)
   Genes: EABAIN_08110 or EABAIN_09725

10. Lauroyl-CoA:acetyl-CoA C-acyltransferase (rxn06510_c0), EC 2.3.1.9, 2.3.1.16
   Acetyl-CoA + Lauroyl-CoA <-> CoA + 3-Oxotetradecanoyl-CoA  (cytosol)
   Genes: EABAIN_08110 or EABAIN_09725

11. rxn07681 (rxn07681_c0), EC 2.3.1.9, 2.3.1.16
   Acetyl-CoA + OPC6-CoA <-> CoA + 3-Oxo-OPC8-CoA  (cytosol)
   Genes: EABAIN_08110 or EABAIN_09725

12. rxn07685 (rxn07685_c0), EC 2.3.1.9, 2.3.1.16
   Acetyl-CoA + OPC4-CoA <-> CoA + 3-Oxo-OPC6-CoA  (cytosol)
   Genes: EABAIN_08110 or EABAIN_09725

13. rxn07689 (rxn07689_c0), EC 2.3.1.9, 2.3.1.16
   Acetyl-CoA + (+)-7-Isojasmonic acid CoA <-> CoA + 3-Oxo-OPC4-CoA  (cytosol)
   Genes: EABAIN_08110 or EABAIN_09725

14. rxn07727 (rxn07727_c0), EC 2.3.1.9, 2.3.1.16
   Acetyl-CoA + (4Z,7Z,10Z,13Z,16Z,19Z)-Docosahexaenoyl-CoA <-> CoA + (6Z,9Z,12Z,15Z,18Z,21Z)-3-Oxotetracosahexa-6,9,12,15,18,21-enoyl-CoA  (cytosol)
   Genes: EABAIN_08110 or EABAIN_09725

15. rxn07743 (rxn07743_c0), EC 2.3.1.9, 2.3.1.16
   Acetyl-CoA + (4Z,7Z,10Z,13Z,16Z)-Docosapentaenoyl-CoA <-> CoA + (6Z,9Z,12Z,15Z,18Z)-3-Oxotetracosapenta-6,9,12,15,18-enoyl-CoA  (cytosol)
   Genes: EABAIN_08110 or EABAIN_09725

16. 7-methyl-3-oxo-6-octenoyl-CoA:acetyl-CoA C-acyltransferase (rxn07880_c0), EC 2.3.1.9, 2.3.1.16
   CoA + 7-Methyl-3-oxo-6-octenoyl-CoA <-> Acetyl-CoA + 5-Methylhex-4-enoyl-CoA  (cytosol)
   Genes: EABAIN_08110 or EABAIN_09725

17. 3-methylcrotonyl-CoA:acetyl-CoA C-acyltransferase (rxn07884_c0), EC 2.3.1.9, 2.3.1.16
   CoA + 5-Methyl-3-oxo-4-hexenoyl-CoA <-> H+ + Acetyl-CoA + Dimethylacryloyl-CoA  (cytosol)
   Genes: EABAIN_08110 or EABAIN_09725

18. 3-ketoacyl-CoA thiolase (rxn08767_c0), EC 2.3.1.9, 2.3.1.16
   CoA + 3-Oxostearoyl-CoA -> H+ + Acetyl-CoA + Palmitoyl-CoA  (cytosol)
   Genes: EABAIN_08110 or EABAIN_09725

19. 3alpha,7alpha,12alpha-trihydroxy-5beta-cholanoyl-CoA:propanoyl-CoA C-acyltransferase (rxn02639_c0), EC 2.3.1.176, 2.3.1.154
   Propionyl-CoA + Choloyl-CoA <-> CoA + 3alpha,7alpha,12alpha-Trihydroxy-5beta-24-oxocholestanoyl-CoA  (cytosol)
   Genes: EABAIN_08110 or EABAIN_09725

20. acetyl-CoA C-acyltransferase, putative / 3-ketoacyl-CoA thiolase, putative (rxn03288_c0), EC 2.3.1.9, 2.3.1.16
   CoA + 3alpha,7alpha-Dihydroxy-5beta-24-oxocholestanoyl-CoA -> Propionyl-CoA + Chenodeoxyglycocholoyl-CoA  (cytosol)
   Genes: EABAIN_08110 or EABAIN_09725

21. 4,8,12-Trimethyltridecanoyl-CoA:propanoyl-CoA C2-4,8,12-trimethyltridecanoyltransferase (rxn03636_c0), EC 2.3.1.176, 2.3.1.154
   Propionyl-CoA + 4,8,12-Trimethyltridecanoyl-CoA <-> CoA + 3-Oxopristanoyl-CoA  (cytosol)
   Genes: EABAIN_08110 or EABAIN_09725

22. Propanoyl-CoA:acetyl-CoA C-acyltransferase (rxn14138_c0), EC 2.3.1.176, 2.3.1.154
   Propionyl-CoA + Chenodeoxycholoyl-CoA <-> CoA + 3alpha,7alpha-Dihydroxy-5beta-24-oxocholestanoyl-CoA  (cytosol)
   Genes: EABAIN_08110 or EABAIN_09725

Genes: EABAIN_08110, EABAIN_09725